Pathway: Carbon metabolism - Brucella melitensis M28
KEGG pathway bmz01200
Organism: Brucella melitensis M28 (Prokaryotes > Bacteria > Alphaproteobacteria > Brucella)
Genes are placed on KEGG's reference pathway by orthology. The organism may not use every step.
Only part of this genome's gene assignments is listed here.
Class: Pathway map

## Pentose phosphate pathway (Pentose phosphate cycle) (module M00004, complete in this genome)
(1) beta-D-Glucose 6-phosphate => D-Glucono-1,5-lactone 6-phosphate. beta-D-Glucose 6-phosphate + NADP+ <=> D-Glucono-1,5-lactone 6-phosphate + NADPH + H+ (R02736, EC 1.1.1.363, 1.1.1.49). Catalysed by glucose-6-phosphate 1-dehydrogenase: BM28_B0743. Alternatively: beta-D-Glucose 6-phosphate + NAD+ <=> D-Glucono-1,5-lactone 6-phosphate + NADH + H+ (R10907, EC 1.1.1.363). Catalysed by glucose-6-phosphate 1-dehydrogenase: BM28_B0743.
(2) D-Glucono-1,5-lactone 6-phosphate => 6-Phospho-D-gluconate. D-Glucono-1,5-lactone 6-phosphate + H2O <=> 6-Phospho-D-gluconate (R02035, EC 3.1.1.31). Catalysed by 6-phosphogluconolactonase: BM28_B0744.
(3) 6-Phospho-D-gluconate => D-Ribulose 5-phosphate. 6-Phospho-D-gluconate + NADP+ <=> D-Ribulose 5-phosphate + CO2 + NADPH + H+ (R01528, EC 1.1.1.44). Catalysed by 6-phosphogluconate dehydrogenase: BM28_B0111. Alternatively: 6-Phospho-D-gluconate + NAD+ <=> D-Ribulose 5-phosphate + CO2 + NADH + H+ (R10221, EC 1.1.1.343). Catalysed by 6-phosphogluconate dehydrogenase: BM28_B0111.
(4) D-Ribulose 5-phosphate <=> D-Xylulose 5-phosphate (R01529, EC 5.1.3.1). Catalysed by ribulose-phosphate 3-epimerase: BM28_A0857.
(5) From the product of step 3: D-Ribulose 5-phosphate <=> D-Ribose 5-phosphate. D-Ribose 5-phosphate <=> D-Ribulose 5-phosphate (R01056, EC 5.3.1.6). Catalysed by ribose 5-phosphate isomerase A: BM28_A1019.
(6) D-Ribose 5-phosphate + D-Xylulose 5-phosphate <=> Sedoheptulose 7-phosphate + D-Glyceraldehyde 3-phosphate. Sedoheptulose 7-phosphate + D-Glyceraldehyde 3-phosphate <=> D-Ribose 5-phosphate + D-Xylulose 5-phosphate (R01641, EC 2.2.1.1). Catalysed by transketolase: BM28_A1728.
(7) Sedoheptulose 7-phosphate + D-Glyceraldehyde 3-phosphate <=> D-Erythrose 4-phosphate + D-Fructose 6-phosphate (R08575, EC 2.2.1.2). Catalysed by transaldolase: BM28_A1797.
(8) D-Erythrose 4-phosphate + D-Xylulose 5-phosphate <=> D-Fructose 6-phosphate + D-Glyceraldehyde 3-phosphate. D-Fructose 6-phosphate + D-Glyceraldehyde 3-phosphate <=> D-Erythrose 4-phosphate + D-Xylulose 5-phosphate (R01067, EC 2.2.1.1). Catalysed by transketolase: BM28_A1728.
(9) D-Fructose 6-phosphate <=> alpha-D-Glucose 6-phosphate. alpha-D-Glucose 6-phosphate <=> D-Fructose 6-phosphate (R13199, EC 5.3.1.9). Catalysed by glucose-6-phosphate isomerase: BM28_A0316.
(10) alpha-D-Glucose 6-phosphate <=> beta-D-Glucose 6-phosphate (R02739, EC 5.3.1.9). Catalysed by glucose-6-phosphate isomerase: BM28_A0316.

## Citrate cycle (TCA cycle, Krebs cycle) (module M00009, complete in this genome)
(1) Acetyl-CoA + Oxaloacetate <=> Citrate. Citrate + CoA <=> Acetyl-CoA + H2O + Oxaloacetate (R00351, EC 2.3.3.1). Catalysed by citrate synthase: gltA (BM28_A1156).
(2) Citrate => Isocitrate. Citrate <=> cis-Aconitate + H2O (R01325, EC 4.2.1.3). Catalysed by aconitate hydratase: acnA (BM28_A0096). Then: Isocitrate <=> cis-Aconitate + H2O (R01900, EC 4.2.1.3). Catalysed by aconitate hydratase: acnA. Alternatively: Citrate <=> Isocitrate (R01324, EC 4.2.1.3). Catalysed by aconitate hydratase: acnA.
(3) Isocitrate => 2-Oxoglutarate. Isocitrate + NADP+ <=> Oxalosuccinate + NADPH + H+ (R01899, EC 1.1.1.42). Catalysed by isocitrate dehydrogenase: BM28_A1206. Then: Oxalosuccinate <=> 2-Oxoglutarate + CO2 (R00268, EC 1.1.1.42). Catalysed by isocitrate dehydrogenase: BM28_A1206. Alternatively: Isocitrate + NADP+ <=> 2-Oxoglutarate + CO2 + NADPH + H+ (R00267, EC 1.1.1.42). Catalysed by isocitrate dehydrogenase: BM28_A1206.
(4) 2-Oxoglutarate + Enzyme N6-(lipoyl)lysine => [Dihydrolipoyllysine-residue succinyltransferase] S-succinyldihydrolipoyllysine. 2-Oxoglutarate + Thiamin diphosphate <=> 3-Carboxy-1-hydroxypropyl-ThPP + CO2 (R00621, EC 1.2.4.2). Catalysed by 2-oxoglutarate dehydrogenase E1 component: sucA (BM28_A1914). Then: 3-Carboxy-1-hydroxypropyl-ThPP + Enzyme N6-(lipoyl)lysine <=> [Dihydrolipoyllysine-residue succinyltransferase] S-succinyldihydrolipoyllysine + Thiamin diphosphate (R03316, EC 1.2.4.2). Catalysed by 2-oxoglutarate dehydrogenase E1 component: sucA. Alternatively: 2-Oxoglutarate + Enzyme N6-(lipoyl)lysine <=> [Dihydrolipoyllysine-residue succinyltransferase] S-succinyldihydrolipoyllysine + CO2 (R01700, EC 1.2.4.2). Catalysed by 2-oxoglutarate dehydrogenase E1 component: sucA.
(5) [Dihydrolipoyllysine-residue succinyltransferase] S-succinyldihydrolipoyllysine => Succinyl-CoA + Enzyme N6-(dihydrolipoyl)lysine. Succinyl-CoA + Enzyme N6-(dihydrolipoyl)lysine <=> CoA + [Dihydrolipoyllysine-residue succinyltransferase] S-succinyldihydrolipoyllysine (R02570, EC 2.3.1.61). Catalysed by 2-oxoglutarate dehydrogenase E2 component (dihydrolipoamide succinyltransferase): sucB (BM28_A1913).
(6) Enzyme N6-(dihydrolipoyl)lysine => Enzyme N6-(lipoyl)lysine. Enzyme N6-(dihydrolipoyl)lysine + NAD+ <=> Enzyme N6-(lipoyl)lysine + NADH + H+ (R07618, EC 1.8.1.4). Catalysed by dihydrolipoyl dehydrogenase: lpdA (BM28_A1134), BM28_A1909, BM28_B0500.
(7) Succinyl-CoA <=> Succinate. ATP + Succinate + CoA <=> ADP + Orthophosphate + Succinyl-CoA (R00405, EC 6.2.1.5). Catalysed by succinyl-CoA synthetase beta subunit: sucC (BM28_A1917). Alternatively: Succinyl-CoA + Acetate <=> Acetyl-CoA + Succinate (R10343, EC 2.8.3.18). Catalysed by succinyl-CoA:acetate CoA-transferase: BM28_A1068.
(8) Succinate <=> Fumarate. Quinone + Succinate <=> Hydroquinone + Fumarate (R02164, EC 1.3.5.1). Catalysed by succinate dehydrogenase flavoprotein subunit: sdhA (BM28_A1892); succinate dehydrogenase iron-sulfur subunit: sdhB (BM28_A1891); succinate dehydrogenase cytochrome b subunit: sdhC (BM28_A1894); succinate dehydrogenase membrane anchor subunit: sdhD (BM28_A1893).
(9) Fumarate <=> (S)-Malate. (S)-Malate <=> Fumarate + H2O (R01082, EC 4.2.1.2). Catalysed by fumarate hydratase, class I: fumB (BM28_A0972); fumarate hydratase, class II: fumC (BM28_B0188).
(10) (S)-Malate <=> Oxaloacetate. (S)-Malate + NAD+ <=> Oxaloacetate + NADH + H+ (R00342, EC 1.1.1.37). Catalysed by malate dehydrogenase: BM28_A1918.

## Glycolysis, core module involving three-carbon compounds (module M00002, complete in this genome)
(1) Glycerone phosphate <=> D-Glyceraldehyde 3-phosphate. D-Glyceraldehyde 3-phosphate <=> Glycerone phosphate (R01015, EC 5.3.1.1). Catalysed by triosephosphate isomerase (TIM): tpiA (BM28_A1145).
(2) D-Glyceraldehyde 3-phosphate <=> 3-Phospho-D-glyceroyl phosphate. D-Glyceraldehyde 3-phosphate + Orthophosphate + NAD+ <=> 3-Phospho-D-glyceroyl phosphate + NADH + H+ (R01061, EC 1.2.1.12). Catalysed by glyceraldehyde 3-phosphate dehydrogenase (phosphorylating): BM28_A1729.
(3) 3-Phospho-D-glyceroyl phosphate <=> 3-Phospho-D-glycerate. ATP + 3-Phospho-D-glycerate <=> ADP + 3-Phospho-D-glyceroyl phosphate (R01512, EC 2.7.2.3). Catalysed by phosphoglycerate kinase: BM28_A1730.
(4) 3-Phospho-D-glycerate <=> 2-Phospho-D-glycerate. 2-Phospho-D-glycerate <=> 3-Phospho-D-glycerate (R01518, EC 5.4.2.11). Catalysed by 2,3-bisphosphoglycerate-dependent phosphoglycerate mutase: BM28_B1028.
(5) 2-Phospho-D-glycerate <=> Phosphoenolpyruvate. 2-Phospho-D-glycerate <=> Phosphoenolpyruvate + H2O (R00658, EC 4.2.1.11). Catalysed by enolase 1/2/3: BM28_A1140.
(6) Phosphoenolpyruvate => Pyruvate. ATP + Pyruvate <=> ADP + Phosphoenolpyruvate (R00200, EC 2.7.1.40). Catalysed by pyruvate kinase: BM28_A1748.

## Glyoxylate cycle (module M00012, complete in this genome)
(1) Acetyl-CoA + Oxaloacetate <=> Citrate. Reaction R00351 (gltA), as in step 1 of module M00009.
(2) Citrate => cis-Aconitate. Reaction R01325 (acnA), as in step 2 of module M00009.
(3) cis-Aconitate => Isocitrate. Reaction R01900 (acnA), as in step 2 of module M00009.
(4) Isocitrate => Glyoxylate. Isocitrate <=> Succinate + Glyoxylate (R00479, EC 4.1.3.1). Catalysed by isocitrate/methylisocitrate lyase: aceA (BM28_A1619).
(5) Acetyl-CoA + Glyoxylate <=> (S)-Malate. (S)-Malate + CoA <=> Acetyl-CoA + H2O + Glyoxylate (R00472, EC 2.3.3.9). Catalysed by malate synthase: glcB (BM28_A1649).
(6) (S)-Malate <=> Oxaloacetate. Reaction R00342 (BM28_A1918), as in step 10 of module M00009.

## Entner-Doudoroff pathway, glucose-6P => glyceraldehyde-3P + pyruvate (module M00008, complete in this genome)
(1) beta-D-Glucose 6-phosphate => D-Glucono-1,5-lactone 6-phosphate. Reaction R02736 (BM28_B0743), as in step 1 of module M00004.
(2) D-Glucono-1,5-lactone 6-phosphate => 6-Phospho-D-gluconate. Reaction R02035 (BM28_B0744), as in step 2 of module M00004.
(3) 6-Phospho-D-gluconate => 2-Dehydro-3-deoxy-6-phospho-D-gluconate. 6-Phospho-D-gluconate <=> 2-Dehydro-3-deoxy-6-phospho-D-gluconate + H2O (R02036, EC 4.2.1.12). Catalysed by phosphogluconate dehydratase: BM28_B0745.
(4) 2-Dehydro-3-deoxy-6-phospho-D-gluconate <=> D-Glyceraldehyde 3-phosphate + Pyruvate (R05605, EC 4.1.2.14). Catalysed by 2-dehydro-3-deoxyphosphogluconate aldolase / (4S)-4-hydroxy-2-oxoglutarate aldolase: BM28_B0087.

## Glycine cleavage system (module M00621, complete in this genome)
(1) Glycine + Lipoylprotein <=> [Protein]-S8-aminomethyldihydrolipoyllysine + CO2 (R03425, EC 1.4.4.2). Catalysed by glycine cleavage system P protein (glycine dehydrogenase): gcvP (BM28_B0693).
(2) [Protein]-S8-aminomethyldihydrolipoyllysine + Tetrahydrofolate <=> Dihydrolipoylprotein + 5,10-Methylenetetrahydrofolate + Ammonia (R04125, EC 2.1.2.10). Catalysed by glycine cleavage system T protein (aminomethyltransferase): gcvT (BM28_B0695).
(3) Dihydrolipoylprotein => Lipoylprotein. Dihydrolipoylprotein + NAD+ <=> Lipoylprotein + NADH + H+ (R03815, EC 1.8.1.4). Catalysed by dihydrolipoyl dehydrogenase: lpdA, BM28_A1909, BM28_B0500.
(4) From the substrate of step 2: Glycine + Tetrahydrofolate => Ammonia + 5,10-Methylenetetrahydrofolate. Glycine + Tetrahydrofolate + NAD+ <=> 5,10-Methylenetetrahydrofolate + Ammonia + CO2 + NADH + H+ (R01221, EC 1.4.1.27). Catalysed by glycine cleavage system P protein (glycine dehydrogenase): gcvP; dihydrolipoyl dehydrogenase: lpdA, BM28_A1909, BM28_B0500; glycine cleavage system T protein (aminomethyltransferase): gcvT; glycine cleavage system H protein: gcvH (BM28_B0694).

## Serine biosynthesis, glycerate-3P => serine (module M00020, complete in this genome)
(1) 3-Phospho-D-glycerate => 3-Phosphonooxypyruvate. 3-Phospho-D-glycerate + NAD+ <=> 3-Phosphonooxypyruvate + NADH + H+ (R01513, EC 1.1.1.95). Catalysed by D-3-phosphoglycerate dehydrogenase / 2-oxoglutarate reductase: BM28_A1687, BM28_B0431.
(2) 3-Phosphonooxypyruvate => O-Phospho-L-serine. O-Phospho-L-serine + 2-Oxoglutarate <=> 3-Phosphonooxypyruvate + L-Glutamate (R04173, EC 2.6.1.52). Catalysed by phosphoserine aminotransferase: serC (BM28_A1689).
(3) O-Phospho-L-serine => L-Serine. O-Phospho-L-serine + H2O <=> L-Serine + Orthophosphate (R00582, EC 3.1.3.3). Catalysed by phosphoserine phosphatase: serB (BM28_A1403).

## Propanoyl-CoA metabolism, propanoyl-CoA => succinyl-CoA (module M00741, complete in this genome)
(1) Propanoyl-CoA => (S)-Methylmalonyl-CoA. ATP + Propanoyl-CoA + HCO3- <=> ADP + Orthophosphate + (S)-Methylmalonyl-CoA (R01859, EC 6.4.1.3). Catalysed by propionyl-CoA carboxylase alpha subunit: BM28_A1196; propionyl-CoA carboxylase beta subunit: BM28_A1195.
(2) (S)-Methylmalonyl-CoA => (R)-Methylmalonyl-CoA. (R)-Methylmalonyl-CoA <=> (S)-Methylmalonyl-CoA (R02765, EC 5.1.99.1). Catalysed by methylmalonyl-CoA/ethylmalonyl-CoA epimerase: BM28_A0830.
(3) (R)-Methylmalonyl-CoA <=> Succinyl-CoA (R00833, EC 5.4.99.2). Catalysed by methylmalonyl-CoA mutase: BM28_A1197.

## Cysteine biosynthesis, serine => cysteine (module M00021, complete in this genome)
(1) L-Serine => O-Acetyl-L-serine. L-Serine + Acetyl-CoA <=> O-Acetyl-L-serine + CoA (R00586, EC 2.3.1.30). Catalysed by serine O-acetyltransferase: cysE (BM28_A1272).
(2) O-Acetyl-L-serine + Hydrogen sulfide => L-Cysteine. O-Acetyl-L-serine + Hydrogen sulfide <=> L-Cysteine + Acetate (R00897, EC 2.5.1.47). Catalysed by cysteine synthase: BM28_A1063.

## CAM (Crassulacean acid metabolism), light (module M00169, complete in this genome)
(1) (S)-Malate <=> Pyruvate + CO2. (S)-Malate + NADP+ <=> Pyruvate + CO2 + NADPH + H+ (R00216, EC 1.1.1.40). Catalysed by malate dehydrogenase (oxaloacetate-decarboxylating)(NADP+): BM28_A0155, BM28_A0156, maeB (BM28_A1026).
(2) Pyruvate => Phosphoenolpyruvate. ATP + Pyruvate + Orthophosphate <=> AMP + Phosphoenolpyruvate + Diphosphate (R00206, EC 2.7.9.1). Catalysed by pyruvate, orthophosphate dikinase: ppdK (BM28_A0519).

## Reductive pentose phosphate cycle (Calvin cycle) (module M00165, partly present)
(1) CO2 + D-Ribulose 1,5-bisphosphate => 3-Phospho-D-glycerate. Reaction R00024.
(2) 3-Phospho-D-glycerate <=> 3-Phospho-D-glyceroyl phosphate. Reaction R01512 (BM28_A1730), as in step 3 of module M00002.
(3) 3-Phospho-D-glyceroyl phosphate <=> D-Glyceraldehyde 3-phosphate. Reaction R01061 (BM28_A1729), as in step 2 of module M00002.
(4) D-Glyceraldehyde 3-phosphate <=> Glycerone phosphate. Reaction R01015 (tpiA), as in step 1 of module M00002.
(5) D-Glyceraldehyde 3-phosphate + Glycerone phosphate <=> D-Fructose 1,6-bisphosphate. D-Fructose 1,6-bisphosphate <=> Glycerone phosphate + D-Glyceraldehyde 3-phosphate (R01068, EC 4.1.2.13). Catalysed by fructose-bisphosphate aldolase, class II: BM28_B0838.
(6) D-Fructose 1,6-bisphosphate => D-Fructose 6-phosphate. D-Fructose 1,6-bisphosphate + H2O <=> D-Fructose 6-phosphate + Orthophosphate (R00762, EC 3.1.3.11). Catalysed by fructose-1,6-bisphosphatase I: BM28_B0839; fructose-1,6-bisphosphatase II / sedoheptulose-1,7-bisphosphatase: glpX (BM28_A1284).
(7) D-Fructose 6-phosphate + D-Glyceraldehyde 3-phosphate <=> D-Erythrose 4-phosphate + D-Xylulose 5-phosphate. Reaction R01067 (BM28_A1728), as in step 8 of module M00004.
(8) D-Erythrose 4-phosphate + Glycerone phosphate => Sedoheptulose 1,7-bisphosphate. Sedoheptulose 1,7-bisphosphate <=> Glycerone phosphate + D-Erythrose 4-phosphate (R01829, EC 4.1.2.13). Catalysed by fructose-bisphosphate aldolase, class II: BM28_B0838.
(9) From the product of step 7: D-Erythrose 4-phosphate + D-Fructose 6-phosphate <=> Sedoheptulose 7-phosphate + D-Glyceraldehyde 3-phosphate. Reaction R08575 (BM28_A1797), as in step 7 of module M00004.
(10) From the product of step 8: Sedoheptulose 1,7-bisphosphate => Sedoheptulose 7-phosphate. Sedoheptulose 1,7-bisphosphate + H2O <=> Sedoheptulose 7-phosphate + Orthophosphate (R01845, EC 3.1.3.11, 3.1.3.37). Catalysed by fructose-1,6-bisphosphatase II / sedoheptulose-1,7-bisphosphatase: glpX.
(11) Sedoheptulose 7-phosphate + D-Glyceraldehyde 3-phosphate <=> D-Ribose 5-phosphate + D-Xylulose 5-phosphate. Reaction R01641 (BM28_A1728), as in step 6 of module M00004.
(12) D-Ribose 5-phosphate <=> D-Ribulose 5-phosphate. Reaction R01056 (BM28_A1019), as in step 5 of module M00004.
(13) From the product of step 11: D-Xylulose 5-phosphate <=> D-Ribulose 5-phosphate. Reaction R01529 (BM28_A0857), as in step 4 of module M00004.
(14) D-Ribulose 5-phosphate => D-Ribulose 1,5-bisphosphate. Reaction R01523.

## Further reactions
  Acetyl-CoA => Malonyl-CoA. ATP + Acetyl-CoA + HCO3- <=> ADP + Orthophosphate + Malonyl-CoA (R00742, EC 6.4.1.2). Catalysed by acetyl-CoA carboxylase, biotin carboxylase subunit: accC (BM28_A0916); acetyl-CoA carboxylase carboxyl transferase subunit alpha: accA (BM28_A2017); acetyl-CoA carboxylase carboxyl transferase subunit beta: accD (BM28_A2092); acetyl-CoA carboxylase biotin carboxyl carrier protein: accB (BM28_A0918).
  3-Hydroxypropionyl-CoA => Propenoyl-CoA. 3-Hydroxypropionyl-CoA <=> Propenoyl-CoA + H2O (R03045, EC 4.2.1.17). Catalysed by 3-hydroxyacyl-CoA dehydrogenase / enoyl-CoA hydratase / 3-hydroxybutyryl-CoA epimerase: BM28_B0761.
  Crotonoyl-CoA <=> (S)-3-Hydroxybutanoyl-CoA. (S)-3-Hydroxybutanoyl-CoA <=> Crotonoyl-CoA + H2O (R03026, EC 4.2.1.17). Catalysed by 3-hydroxyacyl-CoA dehydrogenase / enoyl-CoA hydratase / 3-hydroxybutyryl-CoA epimerase: BM28_B0761.
  (S)-3-Hydroxybutanoyl-CoA <=> Acetoacetyl-CoA. (S)-3-Hydroxybutanoyl-CoA + NAD+ <=> Acetoacetyl-CoA + NADH + H+ (R01975, EC 1.1.1.35). Catalysed by 3-hydroxyacyl-CoA dehydrogenase / enoyl-CoA hydratase / 3-hydroxybutyryl-CoA epimerase: BM28_B0761.
  Acetoacetyl-CoA <=> Acetyl-CoA. 2 Acetyl-CoA <=> CoA + Acetoacetyl-CoA (R00238, EC 2.3.1.9). Catalysed by acetyl-CoA C-acetyltransferase: BM28_A1767, BM28_B0425, BM28_B0762.
  (2S)-Ethylmalonyl-CoA <=> (2R)-Ethylmalonyl-CoA (R09979, EC 5.1.99.1). Catalysed by methylmalonyl-CoA/ethylmalonyl-CoA epimerase: BM28_A0830.
  Pyruvate => Oxaloacetate. ATP + Pyruvate + HCO3- <=> ADP + Orthophosphate + Oxaloacetate (R00344, EC 6.4.1.1). Catalysed by pyruvate carboxylase: BM28_A1776.
  alpha-D-Glucose => alpha-D-Glucose 6-phosphate. ATP + alpha-D-Glucose <=> ADP + alpha-D-Glucose 6-phosphate (R01786, EC 2.7.1.2). Catalysed by glucokinase: BM28_B1025.
  Hydrogen peroxide => Oxygen. 2 Hydrogen peroxide <=> Oxygen + 2 H2O (R00009, EC 1.11.1.6). Catalysed by catalase: BM28_B0345.
  Glycine => L-Serine. 5,10-Methylenetetrahydrofolate + Glycine + H2O <=> Tetrahydrofolate + L-Serine (R00945, EC 2.1.2.1). Catalysed by glycine hydroxymethyltransferase: glyA (BM28_A0774).
  D-Glycerate => 2-Phospho-D-glycerate. D-Glycerate + ATP <=> 2-Phospho-D-glycerate + ADP (R08572, EC 2.7.1.165). Catalysed by glycerate 2-kinase: BM28_A0386.
  Acetate <=> Acetyl phosphate. ATP + Acetate <=> ADP + Acetyl phosphate (R00315, EC 2.7.2.1). Catalysed by acetate kinase: ackA (BM28_B0358).
  Acetate => Acetyl-CoA. ATP + Acetate + CoA <=> AMP + Diphosphate + Acetyl-CoA (R00235, EC 6.2.1.1). Catalysed by acetyl-CoA synthetase: acsA (BM28_A1803), BM28_B0427.
  5,10-Methylenetetrahydrofolate => 5-Methyltetrahydrofolate. 5-Methyltetrahydrofolate + NAD+ <=> 5,10-Methylenetetrahydrofolate + NADH + H+ (R07168, EC 1.5.1.54). Catalysed by methylenetetrahydrofolate reductase (NADH): metF (BM28_A1463).
  Propanoyl-CoA => Propenoyl-CoA. Electron-transferring flavoprotein + Propanoyl-CoA <=> Reduced electron-transferring flavoprotein + Propenoyl-CoA (R04432, EC 1.3.8.1). Catalysed by butyryl-CoA dehydrogenase: BM28_B0424.
  3-Oxopropanoate => Acetyl-CoA. 3-Oxopropanoate + CoA + NAD+ <=> Acetyl-CoA + CO2 + NADH + H+ (R00705, EC 1.2.1.18, 1.2.1.27). Catalysed by malonate-semialdehyde dehydrogenase (acetylating) / methylmalonate-semialdehyde dehydrogenase: mmsA (BM28_A1824).
  3-Oxopropanoate => Acetyl-CoA. 3-Oxopropanoate + CoA + NADP+ <=> Acetyl-CoA + CO2 + NADPH + H+ (R00706, EC 1.2.1.18). Catalysed by malonate-semialdehyde dehydrogenase (acetylating) / methylmalonate-semialdehyde dehydrogenase: mmsA.
  2-Dehydro-3-deoxy-D-gluconate => 2-Dehydro-3-deoxy-6-phospho-D-gluconate. ATP + 2-Dehydro-3-deoxy-D-gluconate <=> ADP + 2-Dehydro-3-deoxy-6-phospho-D-gluconate (R01541, EC 2.7.1.45). Catalysed by 2-dehydro-3-deoxygluconokinase: BM28_A0866.
  Oxaloacetate => Phosphoenolpyruvate. ATP + Oxaloacetate <=> ADP + Phosphoenolpyruvate + CO2 (R00341, EC 4.1.1.49). Catalysed by phosphoenolpyruvate carboxykinase (ATP): pckA (BM28_A2076).
  D-Ribose 5-phosphate <=> 5-Phospho-alpha-D-ribose 1-diphosphate. ATP + D-Ribose 5-phosphate <=> AMP + 5-Phospho-alpha-D-ribose 1-diphosphate (R01049, EC 2.7.6.1). Catalysed by ribose-phosphate pyrophosphokinase: BM28_A1540.
  (Z)-But-2-ene-1,2,3-tricarboxylate <=> (2S,3R)-3-Hydroxybutane-1,2,3-tricarboxylate. (2S,3R)-3-Hydroxybutane-1,2,3-tricarboxylate <=> (Z)-But-2-ene-1,2,3-tricarboxylate + H2O (R04425, EC 4.2.1.99). Catalysed by aconitate hydratase A / 2-methylisocitrate dehydratase: acnA.
  Pyruvate => Acetyl-CoA. Pyruvate + CoA + NAD+ <=> Acetyl-CoA + CO2 + NADH + H+ (R00209, EC 1.2.1.104). Catalysed by pyruvate dehydrogenase E1 component subunit alpha: pdhA (BM28_A1137); pyruvate dehydrogenase E1 component subunit beta: BM28_A1136; dihydrolipoyl dehydrogenase: lpdA, BM28_A1909, BM28_B0500; pyruvate dehydrogenase E2 component (dihydrolipoyllysine-residue acetyltransferase): BM28_A1135, BM28_B0036.
  Butanoyl-CoA => Crotonoyl-CoA. Butanoyl-CoA + FAD <=> FADH2 + Crotonoyl-CoA (R01175, EC 1.3.8.1). Catalysed by butyryl-CoA dehydrogenase: BM28_B0424.
  (S)-3-Hydroxybutanoyl-CoA <=> Acetoacetyl-CoA. (S)-3-Hydroxybutanoyl-CoA + NADP+ <=> Acetoacetyl-CoA + NADPH + H+ (R01976, EC 1.1.1.157). Catalysed by 3-hydroxybutyryl-CoA dehydrogenase: BM28_A1957, BM28_B0217.
  2-Oxoglutarate => Succinyl-CoA. 2-Oxoglutarate + CoA + NAD+ <=> Succinyl-CoA + CO2 + NADH + H+ (R08549, EC 1.2.1.105). Catalysed by 2-oxoglutarate dehydrogenase E1 component: sucA; dihydrolipoyl dehydrogenase: lpdA, BM28_A1909, BM28_B0500; 2-oxoglutarate dehydrogenase E2 component (dihydrolipoamide succinyltransferase): sucB.
  alpha-D-Glucose 6-phosphate <=> beta-D-Fructose 6-phosphate (R02740, EC 5.3.1.9). Catalysed by glucose-6-phosphate isomerase: BM28_A0316.
  L-Serine => Ammonia + Pyruvate. L-Serine <=> Pyruvate + Ammonia (R00220, EC 4.3.1.17, 4.3.1.19). Catalysed by L-serine dehydratase: sdaA (BM28_A1182); threonine dehydratase: ilvA (BM28_A1061).
  Formaldehyde => Formate. S-(Hydroxymethyl)glutathione + NAD+ <=> S-Formylglutathione + NADH + H+ (R06983, EC 1.1.1.284). Catalysed by S-(hydroxymethyl)glutathione dehydrogenase / alcohol dehydrogenase: BM28_A0140.

## Modules complete in this genome
  Serine biosynthesis, glycerate-3P => serine (M00020)
  Cysteine biosynthesis, serine => cysteine (M00021)
  Citrate cycle, first carbon oxidation, oxaloacetate => 2-oxoglutarate (M00010)
  Citrate cycle, second carbon oxidation, 2-oxoglutarate => oxaloacetate (M00011)
  Glyoxylate cycle (M00012)
  Glycolysis, core module involving three-carbon compounds (M00002)
  Pentose phosphate pathway (Pentose phosphate cycle) (M00004)
  PRPP biosynthesis, ribose-5P => PRPP (M00005)
  Pentose phosphate pathway, oxidative phase, glucose-6P => ribulose-5P (M00006)
  Pentose phosphate pathway, non-oxidative phase, fructose-6P => ribose-5P (M00007)
  Entner-Doudoroff pathway, glucose-6P => glyceraldehyde-3P + pyruvate (M00008)
  Citrate cycle (TCA cycle, Krebs cycle) (M00009)
  Propanoyl-CoA metabolism, propanoyl-CoA => succinyl-CoA (M00741)
  Glycine cleavage system (M00621)
  Pyruvate oxidation, pyruvate => acetyl-CoA (M00307)
  CAM (Crassulacean acid metabolism), light (M00169)
